Nucleotide Salvage Pathway in Escherichia coli str. K-12 substr. MG1655
Subsystem of m9-EX_glc__D_e:10.0-EX_thr__L_e:6.67Context_Model (extrevaro/e-merlin), a genome-scale metabolic model of Escherichia coli str. K-12 substr. MG1655. It holds 82 reactions and 50 genes.
The model file names no subsystems; reactions are grouped by the subsystem or pathway that their identifiers have in BiGG, VMH, KEGG or MetaCyc, so a group may be only a fragment of its pathway.

- 2',3'-Cyclic UMP + H2O → 3 UMP C9H11N2O9P + H+ in the periplasm. 2',3'-cyclic-nucleotide phosphodiesterase (UMP) (periplasm) (EC 3.1.4.16), encoded by cpdB [b4213].
- 3 UMP C9H11N2O9P + H2O → Phosphate + Uridine in the periplasm. 3'-nucleotidase (UMP) (periplasm) (EC 3.1.3.6), encoded by cpdB [b4213].
- 2',3'-Cyclic CMP + H2O → 3 CMP C9H12N3O8P + H+ in the periplasm. 2',3'-cyclic-nucleotide phosphodiesterase (CMP) (periplasm) (EC 3.1.4.16), encoded by cpdB [b4213].
- 3 CMP C9H12N3O8P + H2O → Cytidine + Phosphate in the periplasm. 3'-nucleotidase (CMP) (periplasm) (EC 3.1.3.6), encoded by cpdB [b4213].
- 2',3'-Cyclic AMP + H2O → 3 AMP C10H12N5O7P + H+ in the periplasm. 2',3'-cyclic-nucleotide phosphodiesterase (AMP) (periplasm) (EC 3.1.4.16), encoded by cpdB [b4213].
- 3 AMP C10H12N5O7P + H2O → Adenosine + Phosphate in the periplasm. 3'-nucleotidase (AMP) (periplasm) (EC 3.1.3.6), encoded by cpdB [b4213].
- 2',3'-Cyclic GMP + H2O → Guanosine 3 phosphate C10H12N5O8P + H+ in the periplasm. 2',3'-cyclic-nucleotide phosphodiesterase (GMP) (periplasm) (EC 3.1.4.16), encoded by cpdB [b4213].
- Guanosine 3 phosphate C10H12N5O8P + H2O → Guanosine + Phosphate in the periplasm. 3'-nucleotidase (GMP) (periplasm) (EC 3.1.3.6), encoded by cpdB [b4213].
- Adenosine + H2O + H+ → Inosine + Ammonium in the cytosol. Adenosine deaminase (EC 3.5.4.4), encoded by add [b1623].
- H2O + Inosine → Hypoxanthine + D-Ribose in the cytosol. Inosine hydrolase (EC 3.2.2.1, 3.2.2.2, 3.2.2.8), encoded by rihC [b0030].
- H2O + Hypoxanthine + Nicotinamide adenine dinucleotide → H+ + Nicotinamide adenine dinucleotide - reduced + Xanthine in the cytosol. Hypoxanthine dehydrogenase (EC 1.17.1.4), encoded by xdhA [b2866] and xdhB [b2867] and xdhC [b2868].
- Phosphate + Xanthosine ⇌ Alpha-D-Ribose 1-phosphate + Xanthine in the cytosol. Purine-nucleoside phosphorylase (Xanthosine) (EC 2.4.2.-, 2.4.2.1), encoded by xapA [b2407].
- Phosphate + Uridine ⇌ Alpha-D-Ribose 1-phosphate + Uracil in the cytosol. Pyrimidine-nucleoside phosphorylase (uracil) (EC 2.4.2.2, 2.4.2.3), encoded by udp [b3831].
- Adenosine + Phosphate ⇌ Adenine + Alpha-D-Ribose 1-phosphate in the cytosol. Purine-nucleoside phosphorylase (Adenosine) (EC 2.4.2.1), encoded by deoD [b4384].
- Adenine + H2O + H+ → Hypoxanthine + Ammonium in the cytosol. Adenine deaminase (EC 3.5.4.2), encoded by adeD [b3665].
- Inosine + Phosphate ⇌ Hypoxanthine + Alpha-D-Ribose 1-phosphate in the cytosol. Purine-nucleoside phosphorylase (Inosine) (EC 2.4.2.1, 2.4.2.15), encoded by xapA [b2407] or deoD [b4384].
- Deoxyinosine + Phosphate ⇌ 2-Deoxy-D-ribose 1-phosphate + Hypoxanthine in the cytosol. Purine-nucleoside phosphorylase (Deoxyinosine) (EC 2.4.2.1, 2.4.2.4), encoded by xapA [b2407] or deoD [b4384].
- Deoxyuridine + Phosphate ⇌ 2-Deoxy-D-ribose 1-phosphate + Uracil in the cytosol. Deoxyuridine phosphorylase (EC 2.4.2.1, 2.4.2.2, 2.4.2.3), encoded by deoA [b4382] or deoD [b4384].
- Deoxyadenosine + Phosphate ⇌ 2-Deoxy-D-ribose 1-phosphate + Adenine in the cytosol. Purine-nucleoside phosphorylase (Deoxyadenosine) (EC 2.4.2.1), encoded by deoD [b4384].
- Deoxyguanosine + Phosphate ⇌ 2-Deoxy-D-ribose 1-phosphate + Guanine in the cytosol. Purine-nucleoside phosphorylase (Deoxyguanosine) (EC 2.4.2.1, 2.4.2.4), encoded by xapA [b2407] or deoD [b4384].
- Phosphate + Thymidine C10H14N2O5 ⇌ 2-Deoxy-D-ribose 1-phosphate + Thymine C5H6N2O2 in the cytosol. Thymidine phosphorylase (EC 2.4.2.2, 2.4.2.4), encoded by deoA [b4382].
- Guanine + H2O + H+ → Ammonium + Xanthine in the cytosol. Guanine deaminase (EC 3.5.4.3), encoded by guaD [b2883].
- H2O + Nicotinamide adenine dinucleotide + Xanthine → H+ + Nicotinamide adenine dinucleotide - reduced + Urate C5H4N4O3 in the cytosol. Xanthine dehydrogenase (EC 1.17.1.4), encoded by xdhA [b2866] and xdhB [b2867] and xdhC [b2868].
- Guanosine + Phosphate ⇌ Guanine + Alpha-D-Ribose 1-phosphate in the cytosol. Purine-nucleoside phosphorylase (Guanosine) (EC 2.4.2.1, 2.4.2.15), encoded by xapA [b2407] or deoD [b4384].
- 5,6-dihydrouracil + Nicotinamide adenine dinucleotide ⇌ H+ + Nicotinamide adenine dinucleotide - reduced + Uracil in the cytosol. Dihydrouracil dehydrogenase (NAD) (EC 1.3.1.1), encoded by preT [b2146] and preA [b2147].
- H+ + Nicotinamide adenine dinucleotide - reduced + O2 + Uracil → Nicotinamide adenine dinucleotide + Ureidoacrylate peracid in the cytosol. Pyrimidine oxygenase, encoded by rutF [b1007] and rutA [b1012].
- H2O + Ureidoacrylate peracid → Carbamate + H+ + Peroxyaminoacrylate in the cytosol. Peroxyureidoacrylate hydrolase (EC 3.5.1.110), encoded by rutB [b1011].
- Nicotinamide adenine dinucleotide - reduced + Peroxyaminoacrylate → 3-Aminoacrylate + H2O + Nicotinamide adenine dinucleotide in the cytosol. Peroxyaminoacrylate reductase, encoded by rutC [b1010].
- 3-Aminoacrylate + H2O + H+ → Malonate semialdehyde + Ammonium in the cytosol. 3-aminoacrylate hydrolase (EC 3.5.1.-), encoded by rutD [b1009].
- H+ + Malonate semialdehyde + Nicotinamide adenine dinucleotide phosphate - reduced → 3-Hydroxypropanoate + Nicotinamide adenine dinucleotide phosphate in the cytosol. Malonic semialdehyde reductase (EC 1.1.1.-, 1.1.1.298), encoded by rutE [b1008] or ydfG [b1539].
- Adenosine + ATP C10H12N5O13P3 → ADP C10H12N5O10P2 + AMP C10H12N5O7P + H+ in the cytosol. Adenosine kinase (EC 2.7.1.20, 2.7.1.74), encoded by adk [b0474].
- P1,P4-Bis(5'-adenosyl) tetraphosphate + H2O → 2 ADP C10H12N5O10P2 + 2 H+ in the cytosol. Ap4A hydrolase (EC 3.6.1.41), encoded by apaH [b0049].
- P1,P5-Bis(5'-adenosyl) pentaphosphate + H2O → ADP C10H12N5O10P2 + ATP C10H12N5O13P3 + 2 H+ in the cytosol. Ap5A hydrolase (EC 3.6.1.61), encoded by apaH [b0049].
- Cytidine + H2O + H+ → Ammonium + Uridine in the cytosol. Cytidine deaminase (EC 3.5.4.5), encoded by cdd [b2143].
- GTP C10H12N5O14P3 + Uridine → GDP C10H12N5O11P2 + H+ + UMP C9H11N2O9P in the cytosol. Uridine kinase (GTP:Uridine) (EC 2.7.1.48), encoded by udk [b2066].
- ATP C10H12N5O13P3 + UMP C9H11N2O9P ⇌ ADP C10H12N5O10P2 + UDP C9H11N2O12P2 in the cytosol. UMP kinase (EC 2.7.4.14, 2.7.4.22, 2.7.4.4), encoded by pyrH [b0171] or cmk [b0910].
- ATP C10H12N5O13P3 + UDP C9H11N2O12P2 ⇌ ADP C10H12N5O10P2 + UTP C9H11N2O15P3 in the cytosol. Nucleoside-diphosphate kinase (ATP:UDP) (EC 2.7.4.6), encoded by adk [b0474] or ndk [b2518].
- 2 Flavodoxin reduced + 2 H+ + UTP C9H11N2O15P3 → DUTP C9H11N2O14P3 + 2 Flavodoxin semi oxidized + H2O in the cytosol. Ribonucleoside-triphosphate reductase (UTP) (flavodoxin), encoded by (fldA [b0684] and nrdD [b4238]) or (fldB [b2895] and nrdD [b4238]) or (fldA [b0684] and fpr [b3924] and nrdG [b4237] and nrdD [b4238]) or (fldB [b2895] and fpr [b3924] and nrdG [b4237] and nrdD [b4238]).
- DUTP C9H11N2O14P3 + H2O → DUMP C9H11N2O8P + H+ + Diphosphate in the cytosol. DUTP diphosphatase (EC 3.6.1.-, 3.6.1.23, 3.6.1.9), encoded by nudI [b2251] or dut [b3640].
- DUMP C9H11N2O8P + 5,10-Methylenetetrahydrofolate → 7,8-Dihydrofolate + DTMP C10H13N2O8P in the cytosol. Thymidylate synthase (EC 2.1.1.45), encoded by thyA [b2827].
- ATP C10H12N5O13P3 + DTMP C10H13N2O8P ⇌ ADP C10H12N5O10P2 + DTDP C10H13N2O11P2 in the cytosol. DTMP kinase (EC 2.7.4.12, 2.7.4.13, 2.7.4.9), encoded by tmk [b1098].
- ATP C10H12N5O13P3 + DTDP C10H13N2O11P2 ⇌ ADP C10H12N5O10P2 + DTTP C10H13N2O14P3 in the cytosol. Nucleoside-diphosphate kinase (ATP:dTDP) (EC 2.7.4.6), encoded by adk [b0474] or ndk [b2518].
- DTTP C10H13N2O14P3 + H2O → DTMP C10H13N2O8P + H+ + Diphosphate in the cytosol. Nucleoside triphosphate pyrophosphorylase (dttp) (EC 3.6.1.19, 3.6.1.9), encoded by nudI [b2251] or mazG [b2781].
- Cytidine + GTP C10H12N5O14P3 → CMP C9H12N3O8P + GDP C10H12N5O11P2 + H+ in the cytosol. Cytidine kinase (GTP) (EC 2.7.1.213, 2.7.1.48), encoded by udk [b2066].
- ATP C10H12N5O13P3 + CMP C9H12N3O8P ⇌ ADP C10H12N5O10P2 + CDP C9H12N3O11P2 in the cytosol. Cytidylate kinase (CMP) (EC 2.7.4.14, 2.7.4.25), encoded by cmk [b0910].
- ATP C10H12N5O13P3 + CDP C9H12N3O11P2 ⇌ ADP C10H12N5O10P2 + CTP C9H12N3O14P3 in the cytosol. Nucleoside-diphosphate kinase (ATP:CDP) (EC 2.7.4.6), encoded by adk [b0474] or ndk [b2518].
- CTP C9H12N3O14P3 + H2O → CDP C9H12N3O11P2 + H+ + Phosphate in the cytosol. Nucleoside-triphosphatase (CTP) (EC 3.6.1.15, 3.6.1.5), encoded by rsgA [b4161].
- CTP C9H12N3O14P3 + H2O → CMP C9H12N3O8P + H+ + Diphosphate in the cytosol. Nucleoside triphosphate pyrophosphorylase (ctp) (EC 3.6.1.65, 3.6.1.8, 3.6.1.9), encoded by nudG [b1759] or mazG [b2781].
- CTP C9H12N3O14P3 + 2 Flavodoxin reduced + 2 H+ → DCTP C9H12N3O13P3 + 2 Flavodoxin semi oxidized + H2O in the cytosol. Ribonucleoside-triphosphate reductase (CTP) (flavodoxin), encoded by (fldA [b0684] and nrdD [b4238]) or (fldB [b2895] and nrdD [b4238]) or (fldA [b0684] and fpr [b3924] and nrdG [b4237] and nrdD [b4238]) or (fldB [b2895] and fpr [b3924] and nrdG [b4237] and nrdD [b4238]).
- DCTP C9H12N3O13P3 + H2O + H+ → DUTP C9H11N2O14P3 + Ammonium in the cytosol. DCTP deaminase (EC 3.5.4.13), encoded by dcd [b2065].
- DCTP C9H12N3O13P3 + H2O → DCMP C9H12N3O7P + H+ + Diphosphate in the cytosol. Nucleoside triphosphate pyrophosphorylase (dctp) (EC 3.6.1.12, 3.6.1.65, 3.6.1.9), encoded by nudG [b1759] or nudI [b2251] or mazG [b2781].
- Cytosine + H2O + H+ → Ammonium + Uracil in the cytosol. Cytosine deaminase (EC 3.5.4.1), encoded by codA [b0337].
- Deoxyadenosine + H2O + H+ → Deoxyinosine + Ammonium in the cytosol. Deoxyadenosine deaminase (EC 3.5.4.4), encoded by add [b1623].
- Deoxycytidine + H2O + H+ → Deoxyuridine + Ammonium in the cytosol. Deoxycytidine deaminase (EC 3.5.4.5), encoded by cdd [b2143].
- P1,P4-Bis(5'-guanosyl) tetraphosphate + H2O → 2 GDP C10H12N5O11P2 + 2 H+ in the cytosol. Gp4G hydrolase, encoded by apaH [b0049].
- ATP C10H12N5O13P3 + H+ + Nicotinate D-ribonucleotide ⇌ Deamino-NAD+ + Diphosphate in the cytosol. Nicotinate-nucleotide adenylyltransferase (EC 2.7.7.1, 2.7.7.18), encoded by nadD [b0639].
- ATP C10H12N5O13P3 + GDP C10H12N5O11P2 ⇌ ADP C10H12N5O10P2 + GTP C10H12N5O14P3 in the cytosol. Nucleoside-diphosphate kinase (ATP:GDP) (EC 2.7.4.6), encoded by adk [b0474] or ndk [b2518].
- H2O + Xanthosine 5'-phosphate → Phosphate + Xanthosine in the periplasm. 5'-nucleotidase (XMP) (EC 3.1.3.5), encoded by ushA [b0480] or aphA [b4055].
- H2O + IMP C10H11N4O8P → Inosine + Phosphate in the periplasm. 5'-nucleotidase (IMP) (EC 3.1.3.5, 3.1.3.99), encoded by ushA [b0480] or aphA [b4055].
- DIMP C10H12N4O7P + H2O → Deoxyinosine + Phosphate in the periplasm. 5'-nucleotidase (dIMP) (periplasm), encoded by ushA [b0480] or aphA [b4055].
- DUMP C9H11N2O8P + H2O → Deoxyuridine + Phosphate in the periplasm. 5'-nucleotidase (dUMP) (EC 3.1.3.5, 3.1.3.89), encoded by ushA [b0480] or aphA [b4055].
- H2O + UMP C9H11N2O9P → Phosphate + Uridine in the periplasm. 5'-nucleotidase (UMP) (EC 3.1.3.5), encoded by ushA [b0480] or aphA [b4055].
- DCMP C9H12N3O7P + H2O → Deoxycytidine + Phosphate in the periplasm. 5'-nucleotidase (dCMP) (EC 3.1.3.5, 3.1.3.89), encoded by ushA [b0480] or aphA [b4055].
- CMP C9H12N3O8P + H2O → Cytidine + Phosphate in the periplasm. 5'-nucleotidase (CMP) (EC 3.1.3.5, 3.1.3.91), encoded by ushA [b0480] or aphA [b4055].
- GMP C10H12N5O8P + H2O → Guanosine + Phosphate in the periplasm. 5'-nucleotidase (GMP) (EC 3.1.3.5), encoded by ushA [b0480] or aphA [b4055].
- H2O + ITP C10H11N4O14P3 → H+ + IDP C10H11N4O11P2 + Phosphate in the cytosol. Nucleoside-triphosphatase (ITP) (EC 3.6.1, 3.6.1.5), encoded by rsgA [b4161] or yjjX [b4394].
- DTMP C10H13N2O8P + H2O → Phosphate + Thymidine C10H14N2O5 in the periplasm. 5'-nucleotidase (dTMP) (EC 3.1.3.35, 3.1.3.5, 3.1.3.89), encoded by ushA [b0480] or aphA [b4055].
- DITP(4-) + H2O → DIDP; 2'-deoxyinosine-5'-diphosphate(3-) + H+ + Phosphate in the cytosol. Nucleoside-triphosphatase (dITP), encoded by yjjX [b4394].
- H2O + XTP → H+ + Phosphate + XDP in the cytosol. Nucleoside-triphosphatase (XTP) (EC 3.6.1), encoded by yjjX [b4394].
- DAMP C10H12N5O6P + H2O → Deoxyadenosine + Phosphate in the periplasm. 5'-nucleotidase (dAMP) (EC 3.1.3.5, 3.1.3.89), encoded by ushA [b0480] or aphA [b4055].
- GTP C10H12N5O14P3 + H2O → GDP C10H12N5O11P2 + H+ + Phosphate in the cytosol. Nucleoside-triphosphatase (GTP) (EC 3.6.1.15, 3.6.1.5, 3.6.5.1), encoded by rsgA [b4161].
- GTP C10H12N5O14P3 + H2O → GDP C10H12N5O11P2 + H+ + Phosphate in the periplasm. Nucleoside-triphosphatase (GTP) (periplasm) (EC 3.6.1.15, 3.6.1.5, 3.6.5.1), encoded by appA [b0980].
- AMP C10H12N5O7P + H2O → Adenosine + Phosphate in the periplasm. 5'-nucleotidase (AMP) (EC 3.1.3.5), encoded by ushA [b0480] or aphA [b4055].
- DGMP C10H12N5O7P + H2O → Deoxyguanosine + Phosphate in the periplasm. 5'-nucleotidase (dGMP) (EC 3.1.3.5, 3.1.3.89), encoded by ushA [b0480] or aphA [b4055].
- GTP C10H12N5O14P3 + H2O → Guanosine + Inorganic triphosphate in the cytosol. Nucleoside triphosphate tripolyhydrolase, encoded by dgt [b0160].
- CAMP C10H11N5O6P + H2O → AMP C10H12N5O7P + H+ in the cytosol. 3',5'-cyclic-nucleotide phosphodiesterase (EC 3.1.4.17, 3.1.4.53), encoded by dosP [b1489].
- 3',5'-Cyclic GMP + H2O → GMP C10H12N5O8P + H+ in the cytosol. 3',5'-cyclic-nucleotide phosphodiesterase (EC 3.1.4.17, 3.1.4.35), encoded by dosP [b1489].
- ATP C10H12N5O13P3 + GMP C10H12N5O8P ⇌ ADP C10H12N5O10P2 + GDP C10H12N5O11P2 in the cytosol. Guanylate kinase (GMP:ATP) (EC 2.7.4.8), encoded by gmk [b3648].
- H2O + Xanthosine → D-Ribose + Xanthine in the cytosol. Xanthosine hydrolase (EC 3.2.2.1), encoded by rihC [b0030].
- ATP C10H12N5O13P3 + 2 Flavodoxin reduced + 2 H+ → DATP C10H12N5O12P3 + 2 Flavodoxin semi oxidized + H2O in the cytosol. Ribonucleoside-triphosphate reductase (ATP) (flavodoxin), encoded by (fldA [b0684] and nrdD [b4238]) or (fldB [b2895] and nrdD [b4238]) or (fldA [b0684] and fpr [b3924] and nrdG [b4237] and nrdD [b4238]) or (fldB [b2895] and fpr [b3924] and nrdG [b4237] and nrdD [b4238]).
- 2 Flavodoxin reduced + GTP C10H12N5O14P3 + 2 H+ → DGTP C10H12N5O13P3 + 2 Flavodoxin semi oxidized + H2O in the cytosol. Ribonucleoside-triphosphate reductase (GTP) (flavodoxin), encoded by (fldA [b0684] and nrdD [b4238]) or (fldB [b2895] and nrdD [b4238]) or (fldA [b0684] and fpr [b3924] and nrdG [b4237] and nrdD [b4238]) or (fldB [b2895] and fpr [b3924] and nrdG [b4237] and nrdD [b4238]).
- DGTP C10H12N5O13P3 + H2O → Deoxyguanosine + Inorganic triphosphate in the cytosol. Nucleoside triphosphate tripolyhydrolase (EC 3.1.5.1), encoded by dgt [b0160].